Unknown_SEED_model (yw595/SEED): Glycerolipid metabolism
Organism: Escherichia coli B41
3 reactions and 8 genes.
The model file names no subsystems; reactions are grouped by the subsystem or pathway that their identifiers have in BiGG, VMH, KEGG or MetaCyc, so a group may be only a fragment of its pathway.

1. ATP:glycerol 3-phosphotransferase, EC 2.7.1.30
   ATP + Glycerol <-> ADP + Glycerol-3-phosphate  (cytosol)
   Genes: peg.265

2. Glycerol:NAD+ oxidoreductase, EC 1.1.1.6
   NAD + Glycerol <-> NADH + H+ + Glycerone  (cytosol)
   Genes: (peg.287) or (peg.1556)

3. Glycerol:NAD+ oxidoreductase, EC 1.1.1.2
   NAD + Glycerol <-> NADH + H+ + D-Glyceraldehyde  (cytosol)
   Genes: (peg.1203) or (peg.619) or (peg.2165) or (peg.2395) or (peg.4736)